IAI1 (PaulineGHG/aucomana): UDP-N-acetyl-D-glucosamine biosynthesis II
Organism: an organism or community that the file does not name
4 reactions and 10 genes.

1. glucokinase
   ATP + D-glucopyranose => ADP + H+ + D-glucopyranose 6-phosphate  (cytosol)
   Genes: (ECIAI1_1156) or (ECIAI1_3364) or (ECIAI1_1219) or (ECIAI1_1644) or (ECIAI1_2454) or (ECIAI1_1218) or (ECIAI1_0653)

2. glucosephosphate isomerase
   D-glucopyranose 6-phosphate <=> β-D-fructofuranose 6-phosphate  (cytosol)
   Genes: ECIAI1_4250

3. L-glutamine:D-fructose-6-phosphate aminotransferase
   β-D-fructofuranose 6-phosphate + L-glutamine <=> L-glutamate + D-glucosamine 6-phosphate  (cytosol)
   Genes: ECIAI1_3913

4. fused N-acetyl glucosamine-1-phosphate uridyltransferase; glucosamine-1-phosphate acetyl transferase
   UTP + H+ + N-acetyl-α-D-glucosamine 1-phosphate => UDP-N-acetyl-α-D-glucosamine + diphosphate  (cytosol)
   Genes: ECIAI1_3914